UDP-N-acetyl-D-galactosamine biosynthesis II in Bacteroides thetaiotaomicron
Subsystem of Generated by homology with MetaCyc database (JunGeng/Microbiota-D3), a genome-scale metabolic model of Bacteroides thetaiotaomicron. It holds 4 reactions and 8 genes.

1. glucosamine 6-phosphate isomerase;glucosamine-6-phosphate deaminase, EC 3.5.99.6
   alpha-D-glucosamine 6-phosphate + H2O <=> ammonium + beta-D-fructofuranose 6-phosphate  (system)
   Genes: NP_809171.1 or NP_812498.1 or NP_813038.1

2. phosphohexose isomerase;phosphoglucose isomerase;glucose-6-phosphate isomerase;Glucose-6-phosphate isomerase;glucose 6-phosphate isomerase, EC 5.3.1.9
   D-glucose-6-phosphate <=> beta-D-fructofuranose 6-phosphate  (system)
   Genes: NP_811037.1

3. glucokinase;alpha-D-glucopyranose 6-kinase;ATP:D-glucose 6-phosphotransferase;hexokinase, EC 2.7.1.1, 2.7.1.2
   ATP + D-Glucose => ADP + D-glucose-6-phosphate + H+  (system)
   Genes: NP_811343.1 or NP_812511.1 or NP_813565.1

4. UDP-N-acetylglucosamine C4-epimerase;UDP-N-acetylgalactosamine 4-epimerase;UDP-N-acetylglucosamine 4-epimerase;UDP-N-acetylglucosamine 4'-epimerase;UDP-N-acetyl-glucosamine 4-epimerase, EC 5.1.3.7
   UDP-N-acetyl-alpha-D-glucosamine <=> UDP-N-acetyl-alpha-D-galactosamine  (system)
   Genes: NP_809536.1